One subsystem of AGORA2 Escherichia coli DEC4A, a genome-scale metabolic model of Escherichia coli DEC4A, version 2.01: 1135 reactions (part 3 of 6).

reaction | equation | compartment | EC | gene rule | PMID
cerivastatin-M1-glucuronide diffusion extracellular to periplasm | cerivastatin-M1-glucuronide [extracellular space] ⇌ cerivastatin-M1-glucuronide [periplasm] | several | - | - | -
Glucuronate transport in via proton symport cerivastatin-M1-glucuronide, periplasmatic | cerivastatin-M1-glucuronide [periplasm] + H+ [periplasm] → cerivastatin-M1-glucuronide [cytosol] + H+ [cytosol] | several | - | - | -
cerivastatin-M23-glucuronide diffusion extracellular to periplasm | cerivastatin-M23-glucuronide [extracellular space] ⇌ cerivastatin-M23-glucuronide [periplasm] | several | - | - | -
Glucuronate transport in via proton symport cerivastatin-M23-glucuronide, periplasmatic | cerivastatin-M23-glucuronide [periplasm] + H+ [periplasm] → cerivastatin-M23-glucuronide [cytosol] + H+ [cytosol] | several | - | - | -
Cyanate diffusion extracellular to periplasm | Cyanate [extracellular space] ⇌ Cyanate [periplasm] | several | - | - | -
Cyanate transport via proton symport, periplasmatic | Cyanate [periplasm] + H+ [periplasm] → Cyanate [cytosol] + H+ [cytosol] | several | - | - | -
Cytidine diffusion extracellular to periplasm | Cytidine [extracellular space] ⇌ Cytidine [periplasm] | several | - | - | -
cytidine transport in via proton symport, periplasmatic | Cytidine [periplasm] + H+ [periplasm] → Cytidine [cytosol] + H+ [cytosol] | several | - | - | -
Cytidine Transport in via Sodium Symport, periplasmatic | Cytidine [periplasm] + Sodium [periplasm] → Cytidine [cytosol] + Sodium [cytosol] | several | - | - | -
Clonazepam diffusion extracellular to periplasm | Clonazepam [extracellular space] ⇌ Clonazepam [periplasm] | several | - | - | -
Deaminated Amiodarone Glucuronide (M14) diffusion extracellular to periplasm | Deaminated Amiodarone Glucuronide (M14) [extracellular space] ⇌ Deaminated Amiodarone Glucuronide (M14) [periplasm] | several | - | - | -
Glucuronate transport in via proton symport Deaminated Amiodarone Glucuronide (M14), periplasmatic | Deaminated Amiodarone Glucuronide (M14) [periplasm] + H+ [periplasm] → Deaminated Amiodarone Glucuronide (M14) [cytosol] + H+ [cytosol] | several | - | - | -
beta-glucuronidase reaction product export Deaminated Amiodarone (M5), periplasmatic | Deaminated Amiodarone (M5) [cytosol] → Deaminated Amiodarone (M5) [periplasm] | several | - | - | -
Deaminated Amiodarone (M5) diffusion extracellular to periplasm | Deaminated Amiodarone (M5) [extracellular space] ⇌ Deaminated Amiodarone (M5) [periplasm] | several | - | - | -
2-deoxyadenosine diffusion extracellular to periplasm | 2-deoxyadenosine [extracellular space] ⇌ 2-deoxyadenosine [periplasm] | several | - | - | -
deoxyadenosine transport in via proton symport reversible, periplasmatic | 2-deoxyadenosine [periplasm] + H+ [periplasm] ⇌ 2-deoxyadenosine [cytosol] + H+ [cytosol] | several | - | - | -
Diclofenac Acyl Glucuronide diffusion extracellular to periplasm | Diclofenac Acyl Glucuronide [extracellular space] ⇌ Diclofenac Acyl Glucuronide [periplasm] | several | - | - | -
Glucuronate transport in via proton symport Diclofenac Acyl Glucuronide, periplasmatic | Diclofenac Acyl Glucuronide [periplasm] + H+ [periplasm] → Diclofenac Acyl Glucuronide [cytosol] + H+ [cytosol] | several | - | - | -
beta-glucuronidase reaction product export Diclofenac, periplasmatic | Diclofenac [cytosol] → Diclofenac [periplasm] | several | - | - | -
Diclofenac diffusion extracellular to periplasm | Diclofenac [extracellular space] ⇌ Diclofenac [periplasm] | several | - | - | -
deoxycholic acid diffusion extracellular to periplasm | deoxycholic acid [extracellular space] ⇌ deoxycholic acid [periplasm] | several | - | - | -
Deoxycytidine diffusion extracellular to periplasm | Deoxycytidine [extracellular space] ⇌ Deoxycytidine [periplasm] | several | - | - | -
deoxycytidine transport in via proton symport reversible, periplasmatic | Deoxycytidine [periplasm] + H+ [periplasm] ⇌ Deoxycytidine [cytosol] + H+ [cytosol] | several | - | - | -
Di-N-Desethylamiodarone Glucuronide Conjugate (DDEA_Glc)  diffusion extracellular to periplasm | Di-N-Desethylamiodarone Glucuronide Conjugate (DDEA_Glc) [extracellular space] ⇌ Di-N-Desethylamiodarone Glucuronide Conjugate (DDEA_Glc) [periplasm] | several | - | - | -
Glucuronate transport in via proton symport Di-N-Desethylamiodarone Glucuronide Conjugate (DDEA_Glc), periplasmatic | Di-N-Desethylamiodarone Glucuronide Conjugate (DDEA_Glc) [periplasm] + H+ [periplasm] → Di-N-Desethylamiodarone Glucuronide Conjugate (DDEA_Glc) [cytosol] + H+ [cytosol] | several | - | - | -
beta-glucuronidase reaction product export Di-N-Desethylamiodarone (DDEA), periplasmatic | Di-N-Desethylamiodarone (DDEA) [cytosol] → Di-N-Desethylamiodarone (DDEA) [periplasm] | several | - | - | -
Di-N-Desethylamiodarone (DDEA)  diffusion extracellular to periplasm | Di-N-Desethylamiodarone (DDEA) [extracellular space] ⇌ Di-N-Desethylamiodarone (DDEA) [periplasm] | several | - | - | -
Desmethylastemozole Glucuronide diffusion extracellular to periplasm | Desmethylastemozole Glucuronide [extracellular space] ⇌ Desmethylastemozole Glucuronide [periplasm] | several | - | - | -
Glucuronate transport in via proton symport Desmethylastemozole Glucuronide, periplasmatic | Desmethylastemozole Glucuronide [periplasm] + H+ [periplasm] → Desmethylastemozole Glucuronide [cytosol] + H+ [cytosol] | several | - | - | -
beta-glucuronidase reaction product export Desmethylastemizole, periplasmatic | Desmethylastemizole [cytosol] → Desmethylastemizole [periplasm] | several | - | - | -
Desmethylastemizole diffusion extracellular to periplasm | Desmethylastemizole [extracellular space] ⇌ Desmethylastemizole [periplasm] | several | - | - | -
Gemcitabine diffusion extracellular to periplasm | Gemcitabine [extracellular space] ⇌ Gemcitabine [periplasm] | several | - | - | -
Cytidine Deaminase (Gemcitabine), periplasmatic | Gemcitabine + H2O + H+ → 2,2-Difluorodeoxyuridine + Ammonium | periplasm | - | - | -
2,2-Difluorodeoxyuridine diffusion extracellular to periplasm | 2,2-Difluorodeoxyuridine [extracellular space] ⇌ 2,2-Difluorodeoxyuridine [periplasm] | several | - | - | -
glycochenodeoxycholate diffusion extracellular to periplasm | glycochenodeoxycholate [extracellular space] ⇌ glycochenodeoxycholate [periplasm] | several | - | - | -
Deoxyguanosine diffusion extracellular to periplasm | Deoxyguanosine [extracellular space] ⇌ Deoxyguanosine [periplasm] | several | - | - | -
deoxyguanosine transport in via proton symport, periplasmatic | Deoxyguanosine [periplasm] + H+ [periplasm] → Deoxyguanosine [cytosol] + H+ [cytosol] | several | - | - | -
2,3-dihydroxicinnamic acid diffusion extracellular to periplasm | 2,3-dihydroxicinnamic acid [extracellular space] ⇌ 2,3-dihydroxicinnamic acid [periplasm] | several | - | - | -
2,3-dihydroxicinnamic acid transport in via proton symport reversible, periplasmatic | 2,3-dihydroxicinnamic acid [periplasm] + H+ [periplasm] ⇌ 2,3-dihydroxicinnamic acid [cytosol] + H+ [cytosol] | several | - | - | -
3-(2,3-Dihydroxyphenyl)propanoate diffusion extracellular to periplasm | 3-(2,3-Dihydroxyphenyl)propanoate [extracellular space] ⇌ 3-(2,3-Dihydroxyphenyl)propanoate [periplasm] | several | - | - | -
3-(2,3-Dihydroxyphenyl)propanoate transport in via proton symport reversible, periplasmatic | 3-(2,3-Dihydroxyphenyl)propanoate [periplasm] + H+ [periplasm] ⇌ 3-(2,3-Dihydroxyphenyl)propanoate [cytosol] + H+ [cytosol] | several | - | - | -
Digoxin 16-Glucuronide diffusion extracellular to periplasm | Digoxin 16-Glucuronide [extracellular space] ⇌ Digoxin 16-Glucuronide [periplasm] | several | - | - | -
Glucuronate transport in via proton symport Digoxin 16-Glucuronide, periplasmatic | Digoxin 16-Glucuronide [periplasm] + H+ [periplasm] → Digoxin 16-Glucuronide [cytosol] + H+ [cytosol] | several | - | - | -
beta-glucuronidase reaction product export Digoxin, periplasmatic | Digoxin [cytosol] → Digoxin [periplasm] | several | - | - | -
Digoxin diffusion extracellular to periplasm | Digoxin [extracellular space] ⇌ Digoxin [periplasm] | several | - | - | -
Deoxyinosine diffusion extracellular to periplasm | Deoxyinosine [extracellular space] ⇌ Deoxyinosine [periplasm] | several | - | - | -
deoxyinosine transport in via proton symport, periplasmatic | Deoxyinosine [periplasm] + H+ [periplasm] → Deoxyinosine [cytosol] + H+ [cytosol] | several | - | - | -
Deleobuvir Glucuronide diffusion extracellular to periplasm | Deleobuvir Glucuronide [extracellular space] ⇌ Deleobuvir Glucuronide [periplasm] | several | - | - | -
Glucuronate transport in via proton symport Deleobuvir Glucuronide, periplasmatic | Deleobuvir Glucuronide [periplasm] + H+ [periplasm] → Deleobuvir Glucuronide [cytosol] + H+ [cytosol] | several | - | - | -
beta-glucuronidase reaction product export Deleobuvir, periplasmatic | Deleobuvir [cytosol] → Deleobuvir [periplasm] | several | - | - | -
Deleobuvir diffusion extracellular to periplasm | Deleobuvir [extracellular space] ⇌ Deleobuvir [periplasm] | several | - | - | -
Dimethylamine diffusion extracellular to periplasm | Dimethylamine [extracellular space] ⇌ Dimethylamine [periplasm] | several | - | - | -
Dimethylamine transport via proton symport, reversible, periplasmatic | Dimethylamine [periplasm] + H+ [periplasm] ⇌ Dimethylamine [cytosol] + H+ [cytosol] | several | - | - | -
Dimethyl sulfoxide diffusion extracellular to periplasm | Dimethyl sulfoxide [extracellular space] ⇌ Dimethyl sulfoxide [periplasm] | several | - | - | -
Dimethyl sulfide diffusion extracellular to periplasm | Dimethyl sulfide [extracellular space] ⇌ Dimethyl sulfide [periplasm] | several | - | - | -
beta-glucuronidase reaction product export 5-O-Desmethyl Donepezil, periplasmatic | 5-O-Desmethyl Donepezil [cytosol] → 5-O-Desmethyl Donepezil [periplasm] | several | - | - | -
5-O-Desmethyl Donepezil diffusion extracellular to periplasm | 5-O-Desmethyl Donepezil [extracellular space] ⇌ 5-O-Desmethyl Donepezil [periplasm] | several | - | - | -
beta-glucuronidase reaction product export 6-O-Desmethyldonepezil, periplasmatic | 6-O-Desmethyldonepezil [cytosol] → 6-O-Desmethyldonepezil [periplasm] | several | - | - | -
6-O-Desmethyldonepezil diffusion extracellular to periplasm | 6-O-Desmethyldonepezil [extracellular space] ⇌ 6-O-Desmethyldonepezil [periplasm] | several | - | - | -
Donepezil Metabolite M11 diffusion extracellular to periplasm | Donepezil Metabolite M11 [extracellular space] ⇌ Donepezil Metabolite M11 [periplasm] | several | - | - | -
Glucuronate transport in via proton symport Donepezil Metabolite M11, periplasmatic | Donepezil Metabolite M11 [periplasm] + H+ [periplasm] → Donepezil Metabolite M11 [cytosol] + H+ [cytosol] | several | - | - | -
Donepezil Metabolite M12 diffusion extracellular to periplasm | Donepezil Metabolite M12 [extracellular space] ⇌ Donepezil Metabolite M12 [periplasm] | several | - | - | -
Glucuronate transport in via proton symport Donepezil Metabolite M12, periplasmatic | Donepezil Metabolite M12 [periplasm] + H+ [periplasm] → Donepezil Metabolite M12 [cytosol] + H+ [cytosol] | several | - | - | -
Donepezil Metabolite M13 diffusion extracellular to periplasm | Donepezil Metabolite M13 [extracellular space] ⇌ Donepezil Metabolite M13 [periplasm] | several | - | - | -
Glucuronate transport in via proton symport Donepezil Metabolite M13, periplasmatic | Donepezil Metabolite M13 [periplasm] + H+ [periplasm] → Donepezil Metabolite M13 [cytosol] + H+ [cytosol] | several | - | - | -
Donepezil Metabolite M14 diffusion extracellular to periplasm | Donepezil Metabolite M14 [extracellular space] ⇌ Donepezil Metabolite M14 [periplasm] | several | - | - | -
Glucuronate transport in via proton symport Donepezil Metabolite M14, periplasmatic | Donepezil Metabolite M14 [periplasm] + H+ [periplasm] → Donepezil Metabolite M14 [cytosol] + H+ [cytosol] | several | - | - | -
beta-glucuronidase reaction product export Donepezil Metabolite M9, periplasmatic | Donepezil Metabolite M9 [cytosol] → Donepezil Metabolite M9 [periplasm] | several | - | - | -
Donepezil Metabolite M9 diffusion extracellular to periplasm | Donepezil Metabolite M9 [extracellular space] ⇌ Donepezil Metabolite M9 [periplasm] | several | - | - | -
Etravarine Dihydroxylated Glucuronide diffusion extracellular to periplasm | Etravarine Dihydroxylated Glucuronide [extracellular space] ⇌ Etravarine Dihydroxylated Glucuronide [periplasm] | several | - | - | -
Glucuronate transport in via proton symport Etravarine Dihydroxylated Glucuronide, periplasmatic | Etravarine Dihydroxylated Glucuronide [periplasm] + H+ [periplasm] → Etravarine Dihydroxylated Glucuronide [cytosol] + H+ [cytosol] | several | - | - | -
beta-glucuronidase reaction product export Etravarine Dihydroxylated (M4  M5  M6), periplasmatic | Etravarine Dihydroxylated (M4, M5, M6) [cytosol] → Etravarine Dihydroxylated (M4, M5, M6) [periplasm] | several | - | - | -
Etravarine Dihydroxylated (M4, M5, M6) diffusion extracellular to periplasm | Etravarine Dihydroxylated (M4, M5, M6) [extracellular space] ⇌ Etravarine Dihydroxylated (M4, M5, M6) [periplasm] | several | - | - | -
Dihydroxyvoriconazole Glucuronide diffusion extracellular to periplasm | Dihydroxyvoriconazole Glucuronide [extracellular space] ⇌ Dihydroxyvoriconazole Glucuronide [periplasm] | several | - | - | -
Glucuronate transport in via proton symport Dihydroxyvoriconazole Glucuronide, periplasmatic | Dihydroxyvoriconazole Glucuronide [periplasm] + H+ [periplasm] → Dihydroxyvoriconazole Glucuronide [cytosol] + H+ [cytosol] | several | - | - | -
beta-glucuronidase reaction product export Dihydroxyvoriconazole, periplasmatic | Dihydroxyvoriconazole [cytosol] → Dihydroxyvoriconazole [periplasm] | several | - | - | -
Dihydroxyvoriconazole diffusion extracellular to periplasm | Dihydroxyvoriconazole [extracellular space] ⇌ Dihydroxyvoriconazole [periplasm] | several | - | - | -
2-deoxy-D-ribose diffusion extracellular to periplasm | 2-deoxy-D-ribose [extracellular space] ⇌ 2-deoxy-D-ribose [periplasm] | several | - | - | -
Deoxyribose transport via ABC system, periplasmatic | ATP [cytosol] + 2-deoxy-D-ribose [periplasm] + H2O [cytosol] → ADP [cytosol] + 2-deoxy-D-ribose [cytosol] + H+ [cytosol] + phosphate [cytosol] | several | - | - | -
Deoxyuridine diffusion extracellular to periplasm | Deoxyuridine [extracellular space] ⇌ Deoxyuridine [periplasm] | several | - | - | -
deoxyuridine transport in via proton symport, periplasmatic | Deoxyuridine [periplasm] + H+ [periplasm] → Deoxyuridine [cytosol] + H+ [cytosol] | several | - | - | -
Dextrorphan O-Glucuronide diffusion extracellular to periplasm | Dextrorphan O-Glucuronide [extracellular space] ⇌ Dextrorphan O-Glucuronide [periplasm] | several | - | - | -
Glucuronate transport in via proton symport Dextrorphan O-Glucuronide, periplasmatic | Dextrorphan O-Glucuronide [periplasm] + H+ [periplasm] → Dextrorphan O-Glucuronide [cytosol] + H+ [cytosol] | several | - | - | -
beta-glucuronidase reaction product export Dextrorphan, periplasmatic | Dextrorphan [cytosol] → Dextrorphan [periplasm] | several | - | - | -
Dextrorphan diffusion extracellular to periplasm | Dextrorphan [extracellular space] ⇌ Dextrorphan [periplasm] | several | - | - | -
Efavirenz Glucuronide diffusion extracellular to periplasm | Efavirenz Glucuronide [extracellular space] ⇌ Efavirenz Glucuronide [periplasm] | several | - | - | -
Glucuronate transport in via proton symport Efavirenz Glucuronide, periplasmatic | Efavirenz Glucuronide [periplasm] + H+ [periplasm] → Efavirenz Glucuronide [cytosol] + H+ [cytosol] | several | - | - | -
beta-glucuronidase reaction product export Efavirenz, periplasmatic | Efavirenz [cytosol] → Efavirenz [periplasm] | several | - | - | -
Efavirenz diffusion extracellular to periplasm | Efavirenz [extracellular space] ⇌ Efavirenz [periplasm] | several | - | - | -
Eltrombopag Glucuronide (M2) diffusion extracellular to periplasm | Eltrombopag Glucuronide (M2) [extracellular space] ⇌ Eltrombopag Glucuronide (M2) [periplasm] | several | - | - | -
Glucuronate transport in via proton symport Eltrombopag Glucuronide (M2), periplasmatic | Eltrombopag Glucuronide (M2) [periplasm] + H+ [periplasm] → Eltrombopag Glucuronide (M2) [cytosol] + H+ [cytosol] | several | - | - | -
Eltrombopag M3 (Glucuronide Conjugate) diffusion extracellular to periplasm | Eltrombopag M3 (Glucuronide Conjugate) [extracellular space] ⇌ Eltrombopag M3 (Glucuronide Conjugate) [periplasm] | several | - | - | -
Glucuronate transport in via proton symport Eltrombopag M3 (Glucuronide Conjugate), periplasmatic | Eltrombopag M3 (Glucuronide Conjugate) [periplasm] + H+ [periplasm] → Eltrombopag M3 (Glucuronide Conjugate) [cytosol] + H+ [cytosol] | several | - | - | -
Eltrombopag M4 (Glucuronide Conjugate) diffusion extracellular to periplasm | Eltrombopag M4 (Glucuronide Conjugate) [extracellular space] ⇌ Eltrombopag M4 (Glucuronide Conjugate) [periplasm] | several | - | - | -
Glucuronate transport in via proton symport Eltrombopag M4 (Glucuronide Conjugate), periplasmatic | Eltrombopag M4 (Glucuronide Conjugate) [periplasm] + H+ [periplasm] → Eltrombopag M4 (Glucuronide Conjugate) [cytosol] + H+ [cytosol] | several | - | - | -
beta-glucuronidase reaction product export Eltrombopag, periplasmatic | Eltrombopag [cytosol] → Eltrombopag [periplasm] | several | - | - | -
Eltrombopag diffusion extracellular to periplasm | Eltrombopag [extracellular space] ⇌ Eltrombopag [periplasm] | several | - | - | -
17beta-estradiol 3-glucosiduronic acid diffusion extracellular to periplasm | 17beta-estradiol 3-glucosiduronic acid [extracellular space] ⇌ 17beta-estradiol 3-glucosiduronic acid [periplasm] | several | - | - | -
Glucuronate transport in via proton symport estradiol-17-glucuronide, periplasmatic | 17beta-estradiol 3-glucosiduronic acid [periplasm] + H+ [periplasm] → 17beta-estradiol 3-glucosiduronic acid [cytosol] + H+ [cytosol] | several | - | - | -
beta-glucuronidase reaction product export estradiol, periplasmatic | Estradiol c [cytosol] → Estradiol c [periplasm] | several | - | - | -
estradiol diffusion extracellular to periplasm | Estradiol c [extracellular space] ⇌ Estradiol c [periplasm] | several | - | - | -
16-Glucuronide-estriol diffusion extracellular to periplasm | 16-Glucuronide-estriol [extracellular space] ⇌ 16-Glucuronide-estriol [periplasm] | several | - | - | -
Glucuronate transport in via proton symport estriol-16-glucuronide, periplasmatic | 16-Glucuronide-estriol [periplasm] + H+ [periplasm] → 16-Glucuronide-estriol [cytosol] + H+ [cytosol] | several | - | - | -
beta-glucuronidase reaction product export estriol, periplasmatic | Estriol c [cytosol] → Estriol c [periplasm] | several | - | - | -
estriol diffusion extracellular to periplasm | Estriol c [extracellular space] ⇌ Estriol c [periplasm] | several | - | - | -
estrone 3-glucosiduronic acid diffusion extracellular to periplasm | estrone 3-glucosiduronic acid [extracellular space] ⇌ estrone 3-glucosiduronic acid [periplasm] | several | - | - | -
Glucuronate transport in via proton symport Estrone-3-glucuronide, periplasmatic | estrone 3-glucosiduronic acid [periplasm] + H+ [periplasm] → estrone 3-glucosiduronic acid [cytosol] + H+ [cytosol] | several | - | - | -
estrone diffusion extracellular to periplasm | Estrone cytosol [extracellular space] ⇌ Estrone cytosol [periplasm] | several | - | - | -
beta-glucuronidase reaction product export estrone, periplasmatic | Estrone cytosol [cytosol] → Estrone cytosol [periplasm] | several | - | - | -
etha[c] diffusion extracellular to periplasm | Ethanolamine [extracellular space] ⇌ Ethanolamine [periplasm] | several | - | - | -
Ethanolamine transport in via proton symport, periplasmatic | Ethanolamine [periplasm] + H+ [periplasm] → Ethanolamine [cytosol] + H+ [cytosol] | several | - | - | -
ethanesulfonate diffusion extracellular to periplasm | ethanesulfonate [extracellular space] ⇌ ethanesulfonate [periplasm] | several | - | - | -
ethanesulfonate transport via ABC system, periplasmatic | ATP [cytosol] + ethanesulfonate [periplasm] + H2O [cytosol] → ADP [cytosol] + ethanesulfonate [cytosol] + H+ [cytosol] + phosphate [cytosol] | several | - | - | -
ethanol diffusion extracellular to periplasm | Ethanol [extracellular space] ⇌ Ethanol [periplasm] | several | - | - | -
ethanol reversible transport via proton symport, periplasmatic | Ethanol [periplasm] + H+ [periplasm] ⇌ Ethanol [cytosol] + H+ [cytosol] | several | - | - | -
Ezetimibe Glucuronide diffusion extracellular to periplasm | Ezetimibe Glucuronide [extracellular space] ⇌ Ezetimibe Glucuronide [periplasm] | several | - | - | -
Glucuronate transport in via proton symport Ezetimibe Glucuronide, periplasmatic | Ezetimibe Glucuronide [periplasm] + H+ [periplasm] → Ezetimibe Glucuronide [cytosol] + H+ [cytosol] | several | - | - | -
beta-glucuronidase reaction product export Ezetimibe, periplasmatic | Ezetimibe [cytosol] → Ezetimibe [periplasm] | several | - | - | -
Ezetimibe diffusion extracellular to periplasm | Ezetimibe [extracellular space] ⇌ Ezetimibe [periplasm] | several | - | - | -
formaldehyde diffusion extracellular to periplasm | formaldehyde [extracellular space] ⇌ formaldehyde [periplasm] | several | - | - | -
Free Diffusion, periplasmatic | formaldehyde [periplasm] ⇌ formaldehyde [cytosol] | several | - | - | -
5-Fluorocytosine diffusion extracellular to periplasm | 5-Fluorocytosine [extracellular space] ⇌ 5-Fluorocytosine [periplasm] | several | - | - | -
5-fluorocytosine transport via Faciliated Diffusion, periplasmatic | 5-Fluorocytosine [periplasm] ⇌ 5-Fluorocytosine [cytosol] | several | - | - | -
Fe2+ diffusion extracellular to periplasm | Fe2+ [extracellular space] ⇌ Fe2+ [periplasm] | several | - | - | -
iron (II) transport via ABC system, periplasmatic | ATP [cytosol] + Fe2+ [periplasm] + H2O [cytosol] → ADP [cytosol] + Fe2+ [cytosol] + H+ [cytosol] + phosphate [cytosol] | several | - | - | -
Fe3+ diffusion extracellular to periplasm | Fe3+ [extracellular space] ⇌ Fe3+ [periplasm] | several | - | - | -
iron (III) transport via ABC system, periplasmatic | ATP [cytosol] + Fe3+ [periplasm] + H2O [cytosol] → ADP [cytosol] + Fe3+ [cytosol] + H+ [cytosol] + phosphate [cytosol] | several | 3.6.3.30 | - | -
iron III transport, periplasmatic | Fe3+ [periplasm] → Fe3+ [cytosol] | several | - | - | -
Ferrichrome diffusion extracellular to periplasm | Ferrichrome [extracellular space] ⇌ Ferrichrome [periplasm] | several | - | - | -
Ferrichrome transport via ABC module, periplasmatic | ATP [cytosol] + Ferrichrome [periplasm] + H2O [cytosol] → ADP [cytosol] + Ferrichrome [cytosol] + H+ [cytosol] + phosphate [cytosol] | several | 3.6.3.34 | - | -
Folate secretion, periplasmatic | Folate [cytosol] → Folate [periplasm] | several | - | - | -
Folate diffusion extracellular to periplasm | Folate [extracellular space] ⇌ Folate [periplasm] | several | - | - | -
Formate diffusion extracellular to periplasm | Formate [extracellular space] ⇌ Formate [periplasm] | several | - | - | -
formate transport in via proton symport, periplasmatic | Formate [periplasm] + H+ [periplasm] ⇌ Formate [cytosol] + H+ [cytosol] | several | - | - | -
D-Fructuronate diffusion extracellular to periplasm | D-Fructuronate [extracellular space] ⇌ D-Fructuronate [periplasm] | several | - | - | -
D-fructuronate transport via proton symport, reversible, periplasmatic | D-Fructuronate [periplasm] + H+ [periplasm] ⇌ D-Fructuronate [cytosol] + H+ [cytosol] | several | - | - | -
D-Fructose diffusion extracellular to periplasm | D-Fructose [extracellular space] ⇌ D-Fructose [periplasm] | several | - | - | -
D-fructose transport via PEP:Pyr PTS, periplasmatic | D-Fructose [periplasm] + Phosphoenolpyruvate [cytosol] → D-Fructose 1-phosphate [cytosol] + Pyruvate [cytosol] | several | - | - | -
L-Fucose 1-phosphate diffusion extracellular to periplasm | L-Fucose 1-phosphate [extracellular space] ⇌ L-Fucose 1-phosphate [periplasm] | several | - | - | -
Fucose 1-phosphate transport via phosphate antiport, periplasmatic | L-Fucose 1-phosphate [periplasm] + 2 phosphate [cytosol] ⇌ L-Fucose 1-phosphate [cytosol] + 2 phosphate [periplasm] | several | - | - | -
Fumarate diffusion extracellular to periplasm | Fumarate [extracellular space] ⇌ Fumarate [periplasm] | several | - | - | -
Fumarate transport via proton symport (2 H), periplasmatic | Fumarate [periplasm] + 2 H+ [periplasm] → Fumarate [cytosol] + 2 H+ [cytosol] | several | - | - | -
Fumarate transport via diffusion, periplasmatic | Fumarate [cytosol] ⇌ Fumarate [periplasm] | several | - | - | -
fumarate irreversible transport via symport, periplasmatic | Fumarate [periplasm] + H+ [periplasm] → Fumarate [cytosol] + H+ [cytosol] | several | - | - | -
fluvstatin-glucuronide diffusion extracellular to periplasm | fluvstatin-glucuronide [extracellular space] ⇌ fluvstatin-glucuronide [periplasm] | several | - | - | -
Glucuronate transport in via proton symport fluvstatin-glucuronide, periplasmatic | fluvstatin-glucuronide [periplasm] + H+ [periplasm] → fluvstatin-glucuronide [cytosol] + H+ [cytosol] | several | - | - | -
des-isopropyl-dihydro-fluvastatin-tetranor-glucuronide diffusion extracellular to periplasm | des-isopropyl-dihydro-fluvastatin-tetranor-glucuronide [extracellular space] ⇌ des-isopropyl-dihydro-fluvastatin-tetranor-glucuronide [periplasm] | several | - | - | -
Glucuronate transport in via proton symport des-isopropyl-dihydro-fluvastatin-tetranor-glucuronide, periplasmatic | des-isopropyl-dihydro-fluvastatin-tetranor-glucuronide [periplasm] + H+ [periplasm] → des-isopropyl-dihydro-fluvastatin-tetranor-glucuronide [cytosol] + H+ [cytosol] | several | - | - | -
beta-glucuronidase reaction product export des-isopropyl-dihydro-fluvastatin-tetranor, periplasmatic | des-isopropyl-dihydro-fluvastatin-tetranor [cytosol] → des-isopropyl-dihydro-fluvastatin-tetranor [periplasm] | several | - | - | -
des-isopropyl-dihydro-fluvastatin-tetranor diffusion extracellular to periplasm | des-isopropyl-dihydro-fluvastatin-tetranor [extracellular space] ⇌ des-isopropyl-dihydro-fluvastatin-tetranor [periplasm] | several | - | - | -
beta-glucuronidase reaction product export fluvastatin, periplasmatic | fluvastatin [cytosol] → fluvastatin [periplasm] | several | - | - | -
fluvastatin diffusion extracellular to periplasm | fluvastatin [extracellular space] ⇌ fluvastatin [periplasm] | several | - | - | -
D-Glucose 6-phosphate diffusion extracellular to periplasm | D-Glucose 6-phosphate [extracellular space] ⇌ D-Glucose 6-phosphate [periplasm] | several | - | - | -
Glucose-6-phosphate transport via phosphate antiport, periplasmatic | D-Glucose 6-phosphate [periplasm] + 2 phosphate [cytosol] → D-Glucose 6-phosphate [cytosol] + 2 phosphate [periplasm] | several | - | - | -
D-Galactonate diffusion extracellular to periplasm | D-Galactonate [extracellular space] ⇌ D-Galactonate [periplasm] | several | - | - | -
D-galactonate transport via proton symport, reversible, periplasmatic | D-Galactonate [periplasm] + H+ [periplasm] ⇌ D-Galactonate [cytosol] + H+ [cytosol] | several | - | - | -
D-Galactarate diffusion extracellular to periplasm | D-Galactarate [extracellular space] ⇌ D-Galactarate [periplasm] | several | - | - | -
galactarate transport in via proton symport, periplasmatic | D-Galactarate [periplasm] + H+ [periplasm] ⇌ D-Galactarate [cytosol] + H+ [cytosol] | several | - | - | -
galactitol diffusion extracellular to periplasm | galactitol [extracellular space] ⇌ galactitol [periplasm] | several | - | - | -
Galactitol transport via PEP:Pyr PTS, periplasmatic | galactitol [periplasm] + Phosphoenolpyruvate [cytosol] → Galactitol 1-phosphate [cytosol] + Pyruvate [cytosol] | several | - | - | -
galacturonate transport in via proton symport, periplasmatic | D-Galacturonate [cytosol] + H+ [cytosol] ⇌ D-Galacturonate [periplasm] + H+ [periplasm] | several | - | - | -
D-Galacturonate diffusion extracellular to periplasm | D-Galacturonate [extracellular space] ⇌ D-Galacturonate [periplasm] | several | - | - | -
D-Galactose diffusion extracellular to periplasm | D-Galactose [extracellular space] ⇌ D-Galactose [periplasm] | several | - | - | -
D-galactose transport via ABC system, periplasmatic | ATP [cytosol] + D-Galactose [periplasm] + H2O [cytosol] → ADP [cytosol] + D-Galactose [cytosol] + H+ [cytosol] + phosphate [cytosol] | several | 3.6.3.17 | - | -
Galactose Transport (Uniport), periplasmatic | D-Galactose [periplasm] ⇌ D-Galactose [cytosol] | several | - | - | -
D-Galactose Transport via Proton Symport, periplasmatic | D-Galactose [periplasm] + 2 H+ [periplasm] → D-Galactose [cytosol] + 2 H+ [cytosol] | several | - | - | -
D-Glucosamine diffusion extracellular to periplasm | D-Glucosamine [extracellular space] ⇌ D-Glucosamine [periplasm] | several | - | - | -
D-glucosamine transport via PEP:Pyr PTS, periplasmatic | D-Glucosamine [periplasm] + Phosphoenolpyruvate [cytosol] → D-Glucosamine 6-phosphate [cytosol] + Pyruvate [cytosol] | several | - | - | -
gamma-butyrobetaine transport, periplasmatic | gamma-butyrobetaine [cytosol] → gamma-butyrobetaine [periplasm] | several | - | - | -
Glycocholate diffusion extracellular to periplasm | glycocholate [extracellular space] ⇌ glycocholate [periplasm] | several | - | - | -
glucuronide-conjugate of 3-methoxy-acetaminophen diffusion extracellular to periplasm | glucuronide-conjugate of 3-methoxy-acetaminophen [extracellular space] ⇌ glucuronide-conjugate of 3-methoxy-acetaminophen [periplasm] | several | - | - | -
Glucuronate transport in via proton symport glucuronide-conjugate of 3-methoxy-acetaminophen, periplasmatic | glucuronide-conjugate of 3-methoxy-acetaminophen [periplasm] + H+ [periplasm] → glucuronide-conjugate of 3-methoxy-acetaminophen [cytosol] + H+ [cytosol] | several | - | - | -
D-gluconate diffusion extracellular to periplasm | D-gluconate [extracellular space] ⇌ D-gluconate [periplasm] | several | - | - | -
D-gluconate transport via proton symport, reversible, periplasmatic | D-gluconate [periplasm] + H+ [periplasm] ⇌ D-gluconate [cytosol] + H+ [cytosol] | several | - | - | -
D-glucarate(2-) diffusion extracellular to periplasm | D-glucarate(2-) [extracellular space] ⇌ D-glucarate(2-) [periplasm] | several | - | - | -
glucarate transport in via proton symport, periplasmatic | D-glucarate(2-) [periplasm] + H+ [periplasm] ⇌ D-glucarate(2-) [cytosol] + H+ [cytosol] | several | - | - | -
D-glucuronate diffusion extracellular to periplasm | D-glucuronate [extracellular space] ⇌ D-glucuronate [periplasm] | several | - | - | -
glucuronate transport in via proton symport, periplasmatic | D-glucuronate [periplasm] + H+ [periplasm] ⇌ D-glucuronate [cytosol] + H+ [cytosol] | several | - | - | -
D-glucose diffusion extracellular to periplasm | D-glucose [extracellular space] ⇌ D-glucose [periplasm] | several | - | - | -
D-glucose transport via ABC system, periplasmatic | ATP [cytosol] + D-glucose [periplasm] + H2O [cytosol] → ADP [cytosol] + D-glucose [cytosol] + H+ [cytosol] + phosphate [cytosol] | several | 3.6.3.17 | - | -
D-glucose transport via PEP:Pyr PTS, periplasmatic | D-glucose [periplasm] + Phosphoenolpyruvate [cytosol] → D-Glucose 6-phosphate [cytosol] + Pyruvate [cytosol] | several | - | - | -
L-glutamine diffusion extracellular to periplasm | L-glutamine [extracellular space] ⇌ L-glutamine [periplasm] | several | - | - | -
L-glutamine transport via ABC system, periplasmatic | ATP [cytosol] + L-glutamine [periplasm] + H2O [cytosol] → ADP [cytosol] + L-glutamine [cytosol] + H+ [cytosol] + phosphate [cytosol] | several | 3.6.3.21 | - | -
L-glutamine reversible transport via proton symport, periplasmatic | L-glutamine [periplasm] + H+ [periplasm] ⇌ L-glutamine [cytosol] + H+ [cytosol] | several | - | - | -
Galantamine Glucuronide diffusion extracellular to periplasm | Galantamine Glucuronide [extracellular space] ⇌ Galantamine Glucuronide [periplasm] | several | - | - | -
Glucuronate transport in via proton symport Galantamine Glucuronide, periplasmatic | Galantamine Glucuronide [periplasm] + H+ [periplasm] → Galantamine Glucuronide [cytosol] + H+ [cytosol] | several | - | - | -
beta-glucuronidase reaction product export Galantamine, periplasmatic | Galantamine [cytosol] → Galantamine [periplasm] | several | - | - | -
Galantamine diffusion extracellular to periplasm | Galantamine [extracellular space] ⇌ Galantamine [periplasm] | several | - | - | -
L-glutamate diffusion extracellular to periplasm | L-glutamate [extracellular space] ⇌ L-glutamate [periplasm] | several | - | - | -
L-glutamate transport via ABC system, periplasmatic | ATP [cytosol] + L-glutamate [periplasm] + H2O [cytosol] → ADP [cytosol] + L-glutamate [cytosol] + H+ [cytosol] + phosphate [cytosol] | several | 3.6.3.21 | - | -
L-glutamate transport in via proton symport, periplasmatic | L-glutamate [periplasm] + H+ [periplasm] → L-glutamate [cytosol] + H+ [cytosol] | several | - | - | -
Major Facilitator (Mfs) Tcdb:2.A.18.6.3, periplasmatic | L-glutamate [periplasm] + Sodium [periplasm] → L-glutamate [cytosol] + Sodium [cytosol] | several | - | - | -
Glycyl-L-asparagine diffusion extracellular to periplasm | Glycyl-L-asparagine [extracellular space] ⇌ Glycyl-L-asparagine [periplasm] | several | - | - | -
Glycyl-L-asparagine transport via ABC system, periplasmatic | ATP [cytosol] + Glycyl-L-asparagine [periplasm] + H2O [cytosol] → ADP [cytosol] + Glycyl-L-asparagine [cytosol] + H+ [cytosol] + phosphate [cytosol] | several | - | - | -

Subsystem: Transport, periplasmatic